Pathway: Degradation of aromatic compounds - Clostridium sporogenes
KEGG pathway cld01220
Organism: Clostridium sporogenes (Prokaryotes > Bacteria > Clostridia > Clostridium)
Derived from the reference map by orthology, which does not show that the pathway is active here.
Class: Pathway map

Microorganisms are known to be capable of degrading diverse chemical substances including man-made chemicals in the environment that are mostly aromatic compounds. This diagram illustrates combination patterns of reaction modules for biodegradation of aromatic compounds, consisting of three main types of ring dihydroxylation modules, followed by meta- or ortho-cleavage modules, together with an optional preprocessing module for converting methyl group to carboxyl group on the aromatic ring.

Reactions:
- Acetaldehyde => Acetyl-CoA. Acetaldehyde + CoA + NAD+ <=> Acetyl-CoA + NADH + H+ (R00228, EC 1.2.1.10). Catalysed by acetaldehyde dehydrogenase / alcohol dehydrogenase: adhE1 (CLSPO_c03750).
- 1-Hydroxymethylnaphthalene => 1-Naphthaldehyde. 1-Hydroxymethylnaphthalene + NAD+ <=> 1-Naphthaldehyde + NADH + H+ (R06917, EC 1.1.1.1). Catalysed by acetaldehyde dehydrogenase / alcohol dehydrogenase: adhE1.
- (2-Naphthyl)methanol => 2-Naphthaldehyde. (2-Naphthyl)methanol + NAD+ <=> 2-Naphthaldehyde + NADH + H+ (R06927, EC 1.1.1.1). Catalysed by acetaldehyde dehydrogenase / alcohol dehydrogenase: adhE1.
